AGORA2 Mycobacterium abscessus 4S 0726 RB: Vitamin B12 metabolism
Organism: Mycobacterium abscessus 4S 0726 RB
31 reactions and 23 genes.
Reactions are grouped by the subsystem they have in other AGORA2 strains.

1. Cobinamide adenyltransferase (CBIAT), EC 2.5.1.17
   ATP + Cobinamide + H+ <=> Adenosyl cobinamide + triphosphate(5-)  (cytoplasm)
   Genes: HK00_RS11450

2. Adenosyl cobinamide kinase (ADOCBIK), EC 2.7.1.156
   Adenosyl cobinamide + ATP => Adenosyl cobinamide phosphate + ADP + H+  (cytoplasm)
   Genes: HK00_RS16920

3. Adenosyl cobinamide phosphate guanyltransferase (ACBIPGT), EC 2.7.1.156
   Adenosyl cobinamide phosphate + GTP + H+ => Adenosine-GDP-cobinamide + Diphosphate  (cytoplasm)
   Genes: 1001727.3.1254_35.peg

4. Adenosylcobalamin 5-phosphate synthase (ADOCBLS), EC 3.1.3.73
   Adenosine-GDP-cobinamide + N1-(alpha-D-ribosyl)-5,6-dimethylbenzimidazole => Adenosylcobalamin + GMP + H+  (cytoplasm)
   Genes: 1001727.3.1252_38.peg

5. Adenosyl cobinamide kinase (GTP) (ADOCBIK2), EC 2.7.1.156
   Adenosyl cobinamide + GTP => Adenosyl cobinamide phosphate + GDP + H+  (cytoplasm)
   Genes: HK00_RS16920

6. precorrin-3B C17-methyltransferase (CPC3MT), EC 2.1.1.131
   S-Adenosyl-L-methionine + cobalt-precorrin 3 => S-Adenosyl-L-homocysteine + cobalt-precorrin 4  (cytoplasm)
   Genes: 1001727.3.1442_9.peg

7. S adenosyl L methionine precorrin 1 C methyltransferase (P1CM)
   S-Adenosyl-L-methionine + Precorrin 1 <=> S-Adenosyl-L-homocysteine + dihydrosirohydrochlorin  (cytoplasm)
   Genes: HK00_RS07025 or HK00_RS11520

8. S adenosyl L methionine uroporphyrinogen III C methyltransferase (UPP3MT3)
   S-Adenosyl-L-methionine + Uroporphyrinogen III <=> S-Adenosyl-L-homocysteine + H+ + Precorrin 1  (cytoplasm)
   Genes: HK00_RS11520 or HK00_RS07025

9. precorrin-2 C20-methyltransferase (PC20M), EC 2.1.1.130
   S-Adenosyl-L-methionine + dihydrosirohydrochlorin => S-Adenosyl-L-homocysteine + H+ + Precorrin 3 A  (cytoplasm)
   Genes: 1001727.3.1442_9.peg

10. Cobalamin biosynthesis protein CobG (PRE3A), EC 1.14.13.83
   H+ + 0.5 O2 + Precorrin 3 A => Precorrin 3B  (cytoplasm)
   Genes: 1001727.3.1444_40.peg

11. precorrin-3B C17-methyltransferase (PC17M), EC 2.1.1.131
   S-Adenosyl-L-methionine + Precorrin 3B => S-Adenosyl-L-homocysteine + 3 H+ + Precorrin 4  (cytoplasm)
   Genes: 1001727.3.1442_9.peg

12. precorrin-4 C11-methyltransferase (PC11M), EC 2.1.1.133
   S-Adenosyl-L-methionine + Precorrin 4 => S-Adenosyl-L-homocysteine + H+ + Precorrin 5  (cytoplasm)
   Genes: 1001727.3.1440.peg

13. Precorrin 5 <=> Precorrin 6X (R05219), EC 2.1.1.152
   S-Adenosyl-L-methionine + H2O + Precorrin 5 => Acetate + S-Adenosyl-L-homocysteine + H+ + Precorrin 6A  (cytoplasm)
   Genes: 1001727.3.452.peg

14. precorrin-6A reductase (PC6AR), EC 1.3.1.54
   H+ + NADPH + Precorrin 6A => NADP+ + Precorrin 6B  (cytoplasm)
   Genes: 1001727.3.1441_15.peg

15. precorrin-6Y C5,15-methyltransferase (decarboxylating) (PC6YM), EC 2.1.1.132
   2 S-Adenosyl-L-methionine + Precorrin 6B => 2 S-Adenosyl-L-homocysteine + CO2 + 2 H+ + Precorrin 8  (cytoplasm)
   Genes: 1001727.3.1439_21_17.peg

16. precorrin-8X methylmutase (PC8XM), EC 5.4.1.2
   H+ + Precorrin 8 => Hydrogenobyrinate  (cytoplasm)
   Genes: 1001727.3.1443_25.peg

17. Hydrogenobyrinate  <=> Hydrogenobyrinate a,c diamide (R05224), EC 6.3.5.9, 6.3.5.11
   2 ATP + 2 L-glutamine + H2O + Hydrogenobyrinate => 2 ADP + 2 L-glutamate + H+ + Hydrogenobyrinate a,c diamide + Diphosphate  (cytoplasm)
   Genes: 1001727.3.2393_27.peg

18. cobaltochelatase (COCHL), EC 6.6.1.2
   ATP + Co2+ + H2O + Hydrogenobyrinate a,c diamide => ADP + Cob(II)yrinate a,c diamide + 3 H+ + phosphate  (cytoplasm)
   Genes: 1001727.3.2395_48_47.peg or 1001727.3.2395_48_47.peg

19. cob(II)yrinic acid a,c-diamide reductase (CYRDAR), EC 1.16.8.1
   2 Cob(II)yrinate a,c diamide + NADH => 2 Cob(I)yrinate a,c diamide + H+ + NAD+  (cytoplasm)
   Genes: HK00_RS10425

20. cob(I)yrinic acid a,c-diamide adenosyltransferase (CYRDAAT), EC 2.5.1.17
   ATP + Cob(I)yrinate a,c diamide + H+ => Adenosyl cobyrinate diamide + triphosphate(5-)  (cytoplasm)
   Genes: 1001727.3.2394_29.peg or 1001727.3.852_31.peg

21. adenosylcobyric acid synthase (glutamine-hydrolysing) (ADCYRS), EC 6.3.5.10
   Adenosyl cobyrinate diamide + 4 ATP + 4 L-glutamine + 4 H2O => adenosyl-cobyric acid + 4 ADP + 4 L-glutamate + 4 H+ + 4 phosphate  (cytoplasm)
   Genes: 1001727.3.2401.peg

22. adenosylcobinamide-phosphate synthase (ADCPS2), EC 6.3.1.10
   adenosyl-cobyric acid + D-1-Aminopropan-2-ol O-phosphate + ATP => Adenosyl cobinamide phosphate + ADP + H+ + phosphate  (cytoplasm)
   Genes: 1001727.3.1197_33.peg

23. sirohydrochlorin dehydrogenase (NAD) (SHCHD2), EC 1.3.1.76, 2.1.1.107
   dihydrosirohydrochlorin + NAD+ => H+ + NADH + sirohydrochlorin  (cytoplasm)
   Genes: 1001727.3.2380_1_2.peg or 1001727.3.2380_1_2.peg or 1001727.3.3312_2.peg

24. sirohydrochlorin ferrochelatase (SHCHF), EC 2.1.1.107, 1.3.1.76, 4.99.1.4
   Fe2+ + sirohydrochlorin => 3 H+ + Siroheme  (cytoplasm)

25. precorrin-6A reductase (CPC6R), EC 1.3.1.54
   cobalt-precorrin 6 + H+ + NADPH => cobalt-dihydro-precorrin 6 + NADP+  (cytoplasm)
   Genes: 1001727.3.1441_15.peg

26. precorrin-6Y C5,15-methyltransferase (decarboxylating) (CPC6MT), EC 2.1.1.132
   2 S-Adenosyl-L-methionine + cobalt-dihydro-precorrin 6 => 2 S-Adenosyl-L-homocysteine + CO2 + cobalt-precorrin 8 + H+  (cytoplasm)
   Genes: 1001727.3.1439_21_17.peg

27. precorrin-8X methylmutase (CPC8MM), EC 5.4.1.2
   cobalt-precorrin 8 <=> Cobyrinate  (cytoplasm)
   Genes: 1001727.3.1443_25.peg

28. Cob(II)yrinate a,c-diamide synthase (glutamine-hydrolysing) (CYRDAS), EC 6.3.1.-
   2 ATP + Cobyrinate + 2 L-glutamine + H2O => 2 ADP + Cob(II)yrinate a,c diamide + 2 L-glutamate + H+ + Diphosphate  (cytoplasm)
   Genes: 1001727.3.2393_27.peg

29. Oxygen Independent coproporphyrinogen-III oxidase (CPPPGO2), EC 1.3.99.22
   2 S-Adenosyl-L-methionine + Coproporphyrinogen III => 2 CO2 + 2 5-Deoxyadenosine + 2 L-methionine + Protoporphyrinogen IX  (cytoplasm)

30. alpha-ribazole 5-phosphate phosphatase (RZ5PP), EC 3.1.3.-
   N1-(5-Phospho-alpha-D-ribosyl)-5,6-dimethylbenzimidazole + H2O => phosphate + N1-(alpha-D-ribosyl)-5,6-dimethylbenzimidazole  (cytoplasm)

31. threonine-phosphate decarboxylase (THRPD), EC 4.1.1.81
   H+ + L-Threonine O-3-phosphate => D-1-Aminopropan-2-ol O-phosphate + CO2  (cytoplasm)
   Genes: 1001727.3.1201.peg

Genes: 1001727.3.1254_35.peg, 1001727.3.1197_33.peg, 1001727.3.2401.peg, HK00_RS16920, 1001727.3.1252_38.peg, HK00_RS11450, 1001727.3.2395_48_47.peg, 1001727.3.1442_9.peg, 1001727.3.1439_21_17.peg, 1001727.3.1441_15.peg, 1001727.3.1443_25.peg, 1001727.3.2394_29.peg, 1001727.3.852_31.peg, HK00_RS10425, 1001727.3.2393_27.peg, HK00_RS07025, HK00_RS11520, 1001727.3.1440.peg, 1001727.3.1444_40.peg, 1001727.3.452.peg, 1001727.3.2380_1_2.peg, 1001727.3.3312_2.peg, 1001727.3.1201.peg